One subsystem of bsubtilis (hollowjellyfish0405/GEM-Analysis-gapseq-AlphaGEM-Zebrafish), a genome-scale metabolic model of an organism or community that the file does not name: 56 reactions and 11 genes.

- H+ + NADH + (2E)-Dodecenoyl-[acp] => NAD + Dodecanoyl-ACP in the cytosol. Dodecanoyl-[acyl-carrier protein]:malonyl-CoA C-acyltransferase(decarboxylating, oxoacyl- and enoyl-reducing) (EC 2.3.1.86), encoded by sp_O07610_O07610 or sp_O31826_O31826 or sp_P23971_P23971 or sp_P94547_P94547 or sp_P96575_P96575 or sp_P54616_P54616.
- H+ + Dodecanoyl-ACP + Malonyl-acyl-carrierprotein- => CO2 + 3-oxotetradecanoyl-acp + ACP in the cytosol. dodecanoyl-[acyl-carrier-protein]:malonyl-[acyl-carrier-protein] C-acyltransferase (decarboxylating) (EC 2.3.1.180), encoded by sp_O07610_O07610 or sp_O31826_O31826 or sp_P23971_P23971 or sp_P94547_P94547 or sp_P96575_P96575 or sp_O07600_O07600 or sp_O34340_O34340 or sp_O34746_O34746.
- NADP + HMA <=> H+ + NADPH + 3-oxotetradecanoyl-acp in the cytosol. (3R)-3-Hydroxytetradecanoyl-[acyl-carrier-protein]:NADP+ oxidoreductase (EC 2.3.1.86), encoded by sp_O07610_O07610 or sp_O31826_O31826 or sp_P23971_P23971 or sp_P94547_P94547 or sp_P96575_P96575 or sp_P51831_P51831.
- (R)-3-Hydroxybutanoyl-[acyl-carrier protein] => H2O + But-2-enoyl-[acyl-carrier protein] in the cytosol. (3R)-3-Hydroxybutanoyl-[acyl-carrier-protein] hydro-lyase (EC 4.2.1.59, 4.2.1.58, 4.2.1.60, 4.2.1.61), encoded by sp_P94584_P94584.
- H+ + NADH + But-2-enoyl-[acyl-carrier protein] => NAD + Butyryl-ACP in the cytosol. Butyryl-[acyl-carrier protein]:malonyl-CoA C-acyltransferase(decarboxylating, oxoacyl- and enoyl-reducing) (EC 2.3.1.86), encoded by sp_O07610_O07610 or sp_O31826_O31826 or sp_P23971_P23971 or sp_P94547_P94547 or sp_P96575_P96575 or sp_P54616_P54616.
- H+ + Butyryl-ACP + Malonyl-acyl-carrierprotein- => CO2 + 3-Oxohexanoyl-[acp] + ACP in the cytosol. butyryl-[acyl-carrier protein]:malonyl-[acyl-carrier-protein] C-acyltransferase (decarboxylating) (EC 2.3.1.180), encoded by sp_O07610_O07610 or sp_O31826_O31826 or sp_P23971_P23971 or sp_P94547_P94547 or sp_P96575_P96575 or sp_O07600_O07600 or sp_O34340_O34340 or sp_O34746_O34746.
- NADP + D-3-Hydroxyhexanoyl-[acp] <=> H+ + NADPH + 3-Oxohexanoyl-[acp] in the cytosol. (3R)-3-Hydroxyhexanoyl-[acyl-carrier-protein]:NADP+ oxidoreductase (EC 2.3.1.86), encoded by sp_O07610_O07610 or sp_O31826_O31826 or sp_P23971_P23971 or sp_P94547_P94547 or sp_P96575_P96575 or sp_P51831_P51831.
- (R)-3-Hydroxyacyl-[acyl-carrier protein] <=> H2O + But-2-enoyl-[acyl-carrier protein] in the cytosol. 3-hydroxyacyl-[acyl-carrier-protein] dehydratase (n-C4:0) (EC 4.2.1.59, 4.2.1.58, 4.2.1.60, 4.2.1.61), encoded by sp_P94584_P94584.
- D-3-Hydroxyhexanoyl-[acp] <=> H2O + (2E)-Hexenoyl-[acp] in the cytosol. (3R)-3-Hydroxybutanoyl-[acyl-carrier-protein] hydro-lyase (EC 2.3.1.86), encoded by sp_O07610_O07610 or sp_O31826_O31826 or sp_P23971_P23971 or sp_P94547_P94547 or sp_P96575_P96575 or sp_P94584_P94584.
- H+ + NADH + (2E)-Hexenoyl-[acp] => NAD + Hexanoyl-ACP in the cytosol. Hexanoyl-[acyl-carrier protein]:malonyl-CoA C-acyltransferase(decarboxylating, oxoacyl- and enoyl-reducing) (EC 2.3.1.86), encoded by sp_O07610_O07610 or sp_O31826_O31826 or sp_P23971_P23971 or sp_P94547_P94547 or sp_P96575_P96575 or sp_P54616_P54616.
- H+ + Hexanoyl-ACP + Malonyl-acyl-carrierprotein- => CO2 + 3-oxooctanoyl-acp + ACP in the cytosol. hexanoyl-[acyl-carrier protein]:malonyl-[acyl-carrier-protein] C-acyltransferase (decarboxylating) (EC 2.3.1.180), encoded by sp_O07610_O07610 or sp_O31826_O31826 or sp_P23971_P23971 or sp_P94547_P94547 or sp_P96575_P96575 or sp_O07600_O07600 or sp_O34340_O34340 or sp_O34746_O34746.
- NADP + (R)-3-Hydroxyoctanoyl-[acyl-carrier protein] <=> H+ + NADPH + 3-oxooctanoyl-acp in the cytosol. (3R)-3-Hydroxyoctanoyl-[acyl-carrier-protein]:NADP+ oxidoreductase (EC 2.3.1.86), encoded by sp_O07610_O07610 or sp_O31826_O31826 or sp_P23971_P23971 or sp_P94547_P94547 or sp_P96575_P96575 or sp_P51831_P51831.
- R-3-hydroxypalmitoyl-acyl-carrierprotein- <=> H2O + (2E)-Hexadecenoyl-[acp] in the cytosol. (3R)-3-Hydroxypalmitoyl-[acyl-carrier-protein] hydro-lyase (EC 2.3.1.86), encoded by sp_O07610_O07610 or sp_O31826_O31826 or sp_P23971_P23971 or sp_P94547_P94547 or sp_P96575_P96575 or sp_P94584_P94584.
- H+ + NADH + (2E)-Hexadecenoyl-[acp] => NAD + hexadecanoyl-acp in the cytosol. Hexadecanoyl-[acyl-carrier protein]:malonyl-CoA C-acyltransferase(decarboxylating, oxoacyl- and enoyl-reducing) (EC 2.3.1.86), encoded by sp_O07610_O07610 or sp_O31826_O31826 or sp_P23971_P23971 or sp_P94547_P94547 or sp_P96575_P96575 or sp_P54616_P54616.
- H+ + NADH + (2E)-Hexadecenoyl-[acp] => NAD + Palmitoyl-ACP in the cytosol. trans hexadecenoyl-[acp] reductase (EC 1.3.1.9), encoded by sp_P54616_P54616.
- H+ + Malonyl-acyl-carrierprotein- + Palmitoyl-ACP => CO2 + ACP + 3-Oxooctadecanoyl-[acyl-carrier protein] in the cytosol. 3-oxoacyl-[acyl-carrier-protein] synthase (n-C18:0) (EC 2.3.1.179, 2.3.1.41), encoded by sp_O34340_O34340.
- H+ + NADPH + 3-Oxooctadecanoyl-[acyl-carrier protein] <=> NADP + R-3-Hydroxyoctadecanoyl-acyl-carrierprotein- in the cytosol. 3-oxoacyl-[acyl-carrier-protein] reductase (n-C18:0) (EC 1.1.1.100), encoded by sp_P51831_P51831.
- R-3-Hydroxyoctadecanoyl-acyl-carrierprotein- => H2O + trans-octadec-2-enoyl-[acyl-carrier protein] in the cytosol. 3-hydroxyacyl-[acyl-carrier-protein] dehydratase (n-C18:0) (EC 4.2.1.59, 4.2.1.58, 4.2.1.60, 4.2.1.61), encoded by sp_P94584_P94584.
- (R)-3-Hydroxyoctanoyl-[acyl-carrier protein] => H2O + (2E)-Octenoyl-[acp] in the cytosol. (3R)-3-Hydroxybutanoyl-[acyl-carrier-protein] hydro-lyase (EC 2.3.1.86), encoded by sp_O07610_O07610 or sp_O31826_O31826 or sp_P23971_P23971 or sp_P94547_P94547 or sp_P96575_P96575 or sp_P94584_P94584.
- H+ + NADH + (2E)-Octenoyl-[acp] => NAD + Octanoyl-ACP in the cytosol. Octanoyl-[acyl-carrier protein]:malonyl-CoA C-acyltransferase(decarboxylating, oxoacyl- and enoyl-reducing) (EC 2.3.1.86), encoded by sp_O07610_O07610 or sp_O31826_O31826 or sp_P23971_P23971 or sp_P94547_P94547 or sp_P96575_P96575 or sp_P54616_P54616.
- H+ + Octanoyl-ACP + Malonyl-acyl-carrierprotein- => CO2 + 3-oxodecanoyl-acp + ACP in the cytosol. Octanoyl-[acyl-carrier protein]:malonyl-[acyl-carrier-protein] C-acyltransferase (decarboxylating) (EC 2.3.1.180), encoded by sp_O07610_O07610 or sp_O31826_O31826 or sp_P23971_P23971 or sp_P94547_P94547 or sp_P96575_P96575 or sp_O07600_O07600 or sp_O34340_O34340 or sp_O34746_O34746.
- H+ + NADPH + 3-oxodecanoyl-acp => NADP + (R)-3-Hydroxydecanoyl-[acyl-carrier protein] in the cytosol. (3R)-3-Hydroxydecanoyl-[acyl-carrier-protein]:NADP+ oxidoreductase (EC 2.3.1.86), encoded by sp_O07610_O07610 or sp_O31826_O31826 or sp_P23971_P23971 or sp_P94547_P94547 or sp_P96575_P96575 or sp_P51831_P51831.
- (R)-3-Hydroxydecanoyl-[acyl-carrier protein] <=> H2O + (2E)-Decenoyl-[acp] in the cytosol. (3R)-3-Hydroxybutanoyl-[acyl-carrier-protein] hydro-lyase (EC 2.3.1.86), encoded by sp_O07610_O07610 or sp_O31826_O31826 or sp_P23971_P23971 or sp_P94547_P94547 or sp_P96575_P96575 or sp_P94584_P94584.
- H+ + NADH + (2E)-Decenoyl-[acp] => NAD + Decanoyl-ACP in the cytosol. Decanoyl-[acyl-carrier protein]:malonyl-CoA C-acyltransferase(decarboxylating, oxoacyl- and enoyl-reducing) (EC 2.3.1.86), encoded by sp_O07610_O07610 or sp_O31826_O31826 or sp_P23971_P23971 or sp_P94547_P94547 or sp_P96575_P96575 or sp_P54616_P54616.
- H+ + Decanoyl-ACP + Malonyl-acyl-carrierprotein- => CO2 + 3-oxododecanoyl-acp + ACP in the cytosol. Decanoyl-[acyl-carrier protein]:malonyl-[acyl-carrier-protein] C-acyltransferase (decarboxylating) (EC 2.3.1.180), encoded by sp_O07610_O07610 or sp_O31826_O31826 or sp_P23971_P23971 or sp_P94547_P94547 or sp_P96575_P96575 or sp_O07600_O07600 or sp_O34340_O34340 or sp_O34746_O34746.
- NADP + D-3-Hydroxydodecanoyl-[acp] <=> H+ + NADPH + 3-oxododecanoyl-acp in the cytosol. (3R)-3-Hydroxydodecanoyl-[acyl-carrier-protein]:NADP+ oxidoreductase (EC 2.3.1.86), encoded by sp_O07610_O07610 or sp_O31826_O31826 or sp_P23971_P23971 or sp_P94547_P94547 or sp_P96575_P96575 or sp_P51831_P51831.
- HMA <=> H2O + (2E)-Tetradecenoyl-[acp] in the cytosol. (3R)-3-Hydroxypalmitoyl-[acyl-carrier-protein] hydro-lyase (EC 2.3.1.86), encoded by sp_O07610_O07610 or sp_O31826_O31826 or sp_P23971_P23971 or sp_P94547_P94547 or sp_P96575_P96575 or sp_P94584_P94584.
- H+ + NADH + (2E)-Tetradecenoyl-[acp] => NAD + Myristoyl-ACP in the cytosol. Tetradecanoyl-[acyl-carrier protein]:malonyl-CoA C-acyltransferase(decarboxylating, oxoacyl- and enoyl-reducing) (EC 2.3.1.86), encoded by sp_O07610_O07610 or sp_O31826_O31826 or sp_P23971_P23971 or sp_P94547_P94547 or sp_P96575_P96575 or sp_P54616_P54616.
- H+ + Myristoyl-ACP + Malonyl-acyl-carrierprotein- => CO2 + 3-oxohexadecanoyl-acp + ACP in the cytosol. Tetradecanoyl-[acyl-carrier protein]:malonyl-[acyl-carrier-protein] C-acyltransferase (decarboxylating) (EC 2.3.1.180), encoded by sp_O07610_O07610 or sp_O31826_O31826 or sp_P23971_P23971 or sp_P94547_P94547 or sp_P96575_P96575 or sp_O07600_O07600 or sp_O34340_O34340 or sp_O34746_O34746.
- NADP + R-3-hydroxypalmitoyl-acyl-carrierprotein- <=> H+ + NADPH + 3-oxohexadecanoyl-acp in the cytosol. (3R)-3-Hydroxypalmitoyl-[acyl-carrier-protein]:NADP+ oxidoreductase (EC 2.3.1.86), encoded by sp_O07610_O07610 or sp_O31826_O31826 or sp_P23971_P23971 or sp_P94547_P94547 or sp_P96575_P96575 or sp_P51831_P51831.
- NADP + (R)-3-Hydroxybutanoyl-[acyl-carrier protein] <=> H+ + NADPH + Acetoacetyl-ACP in the cytosol. (3R)-3-Hydroxybutanoyl-[acyl-carrier protein]:NADP+ oxidoreductase (EC 2.3.1.86), encoded by sp_O07610_O07610 or sp_O31826_O31826 or sp_P23971_P23971 or sp_P94547_P94547 or sp_P96575_P96575 or sp_P51831_P51831.
- H+ + Malonyl-acyl-carrierprotein- + Acetyl-ACP => CO2 + Acetoacetyl-ACP + ACP in the cytosol. Acyl-[acyl-carrier-protein]:malonyl-[acyl-carrier-protein] C-acyltransferase (decarboxylating) (EC 2.3.1.180), encoded by sp_O07610_O07610 or sp_O31826_O31826 or sp_P23971_P23971 or sp_P94547_P94547 or sp_P96575_P96575 or sp_O07600_O07600 or sp_O34340_O34340 or sp_O34746_O34746.
- H+ + NADH + trans-2,3-Dehydroacyl-[acyl-carrier protein] => NAD + Acyl-[acyl-carrier protein] in the cytosol. acyl-[acyl-carrier-protein]:NAD+ oxidoreductase (EC 1.3.1.9), encoded by sp_P54616_P54616.
- R-3-hydroxypalmitoyl-acyl-carrierprotein- <=> H2O + 2-Hexadecenoyl-[acyl-carrier protein] in the cytosol. (3R)-3-Hydroxypalmitoyl-[acyl-carrier protein] hydro-lyase (EC 4.2.1.59, 4.2.1.58, 4.2.1.60, 4.2.1.61), encoded by sp_P94584_P94584.
- H+ + NADH + (2E)-Octadecenoyl-[acp] => NAD + Stearoyl-[acyl-carrier protein] in the cytosol. rxn07579 (EC 1.3.1.9), encoded by sp_P54616_P54616.
- H+ + Malonyl-acyl-carrierprotein- + cis-dec-3-enoyl-[acyl-carrier protein] => CO2 + ACP + 3-oxo-cis-dodec-5-enoyl-[acyl-carrier protein] in the cytosol. 3-oxoacyl-[acyl-carrier-protein] synthase (n-C12:1) (EC 2.3.1.179, 2.3.1.41), encoded by sp_O34340_O34340.
- H+ + NADPH + 3-oxo-cis-dodec-5-enoyl-[acyl-carrier protein] <=> NADP + (R)-3-hydroxy-cis-dodec-5-enoyl-[acyl-carrier protein] in the cytosol. 3-oxoacyl-[acyl-carrier-protein] reductase (n-C12:1) (EC 1.1.1.100), encoded by sp_P51831_P51831.
- (R)-3-hydroxy-cis-dodec-5-enoyl-[acyl-carrier protein] => H2O + trans-3-cis-5-dodecenoyl-[acyl-carrier protein] in the cytosol. 3-hydroxyacyl-[acyl-carrier-protein] dehydratase (n-C12:1) (EC 4.2.1.59, 4.2.1.58, 4.2.1.60, 4.2.1.61), encoded by sp_P94584_P94584.
- H+ + NADH + trans-3-cis-5-dodecenoyl-[acyl-carrier protein] <=> NAD + cis-dodec-5-enoyl-[acyl-carrier protein] in the cytosol. enoyl-[acyl-carrier-protein] reductase (NADH) (n-C12:1) (EC 1.3.1.9), encoded by sp_P54616_P54616.
- H+ + Malonyl-acyl-carrierprotein- + cis-dodec-5-enoyl-[acyl-carrier protein] => CO2 + ACP + 3-oxo-cis-myristol-7-eoyl-[acyl-carrier protein] in the cytosol. 3-oxoacyl-[acyl-carrier-protein] synthase (n-C14:1) (EC 2.3.1.179, 2.3.1.41), encoded by sp_O34340_O34340.
- H+ + NADPH + 3-oxo-cis-myristol-7-eoyl-[acyl-carrier protein] <=> NADP + (R)-3-hydroxy-cis-myristol-7-eoyl-[acyl-carrier protein] in the cytosol. 3-oxoacyl-[acyl-carrier-protein] reductase (n-C14:1) (EC 1.1.1.100), encoded by sp_P51831_P51831.
- (R)-3-hydroxy-cis-myristol-7-eoyl-[acyl-carrier protein] => H2O + trans-3-cis-7-myristoleoyl-[acyl-carrier protein] in the cytosol. 3-hydroxyacyl-[acyl-carrier-protein] dehydratase (n-C14:1) (EC 4.2.1.59, 4.2.1.58, 4.2.1.60, 4.2.1.61), encoded by sp_P94584_P94584.
- H+ + NADH + trans-3-cis-7-myristoleoyl-[acyl-carrier protein] <=> NAD + Tetradecenoyl-ACP in the cytosol. enoyl-[acyl-carrier-protein] reductase (NADH) (n-C14:1) (EC 1.3.1.9), encoded by sp_P54616_P54616.
- H+ + Malonyl-acyl-carrierprotein- + Tetradecenoyl-ACP => CO2 + ACP + 3-oxo-cis-palm-9-eoyl-[acyl-carrier protein] in the cytosol. 3-oxoacyl-[acyl-carrier-protein] synthase (n-C16:1) (EC 2.3.1.179, 2.3.1.41), encoded by sp_O34340_O34340.
- H+ + NADPH + 3-oxo-cis-palm-9-eoyl-[acyl-carrier protein] <=> NADP + (R)-3-hydroxy-cis-palm-9-eoyl-[acyl-carrier protein] in the cytosol. 3-oxoacyl-[acyl-carrier-protein] reductase (n-C16:1) (EC 1.1.1.100), encoded by sp_P51831_P51831.
- (R)-3-hydroxy-cis-palm-9-eoyl-[acyl-carrier protein] => H2O + trans-3-cis-9-palmitoleoyl-[acyl-carrier protein] in the cytosol. 3-hydroxyacyl-[acyl-carrier-protein] dehydratase (n-C16:1) (EC 4.2.1.59, 4.2.1.58, 4.2.1.60, 4.2.1.61), encoded by sp_P94584_P94584.
- H+ + NADH + trans-3-cis-9-palmitoleoyl-[acyl-carrier protein] <=> NAD + Hexadecenoyl-ACP in the cytosol. enoyl-[acyl-carrier-protein] reductase (NADH) (n-C16:1) (EC 1.3.1.9), encoded by sp_P54616_P54616.
- H+ + Malonyl-acyl-carrierprotein- + Hexadecenoyl-ACP => CO2 + ACP + 3-oxo-cis-vacc-11-enoyl-[acyl-carrier protein] in the cytosol. 3-oxoacyl-[acyl-carrier-protein] synthase (n-C18:1) (EC 2.3.1.179, 2.3.1.41), encoded by sp_O34340_O34340.
- H+ + NADPH + 3-oxo-cis-vacc-11-enoyl-[acyl-carrier protein] <=> NADP + (R)-3-hydroxy-cis-vacc-11-enoyl-[acyl-carrier protein] in the cytosol. 3-oxoacyl-[acyl-carrier-protein] reductase (n-C18:1) (EC 1.1.1.100), encoded by sp_P51831_P51831.
- (R)-3-hydroxy-cis-vacc-11-enoyl-[acyl-carrier protein] => H2O + trans-3-cis-11-vacceoyl-[acyl-carrier protein] in the cytosol. 3-hydroxyacyl-[acyl-carrier-protein] dehydratase (n-C18:1) (EC 4.2.1.59, 4.2.1.58, 4.2.1.60, 4.2.1.61), encoded by sp_P94584_P94584.
- H+ + NADH + trans-3-cis-11-vacceoyl-[acyl-carrier protein] <=> NAD + Octadecenoyl-ACP in the cytosol. enoyl-[acyl-carrier-protein] reductase (NADH) (n-C18:1) (EC 1.3.1.9), encoded by sp_P54616_P54616.
- 12 H+ + 8 NADPH + 4 Malonyl-acyl-carrierprotein- + Iso-C6:0 ACP => 4 H2O + 4 CO2 + 8 NADP + 4 ACP + Iso-C14:0 ACP in the cytosol. b-ketoacyl synthetase (Iso-C14:0) (EC 2.3.1.179, 2.3.1.41), encoded by sp_O34340_O34340.
- 12 H+ + 8 NADPH + 4 Malonyl-acyl-carrierprotein- + Iso-C7:0 ACP => 4 H2O + 4 CO2 + 8 NADP + 4 ACP + iso-C15:0 ACP in the cytosol. b-ketoacyl synthetase (Iso-C15:0) (EC 2.3.1.179, 2.3.1.41), encoded by sp_O34340_O34340.
- 15 H+ + 10 NADPH + 5 Malonyl-acyl-carrierprotein- + Fatty Acid (n-C5:0 ACP) => 5 H2O + 5 CO2 + 10 NADP + 5 ACP + pentadecanoyl-ACP (n-C15:0ACP) in the cytosol. b-ketoacyl synthetase (C15:0) (EC 2.3.1.179, 2.3.1.41), encoded by sp_O34340_O34340.
- 15 H+ + 10 NADPH + 5 Malonyl-acyl-carrierprotein- + Iso-C6:0 ACP => 5 H2O + 5 CO2 + 10 NADP + 5 ACP + Iso-C16:0 ACP in the cytosol. b-ketoacyl synthetase (Iso-C16:0) (EC 2.3.1.179, 2.3.1.41), encoded by sp_O34340_O34340.
- 18 H+ + 12 NADPH + 6 Malonyl-acyl-carrierprotein- + Fatty Acid (n-C5:0 ACP) => 6 H2O + 6 CO2 + 12 NADP + 6 ACP + heptadecanoyl-ACP (n-C17:0ACP) in the cytosol. b-ketoacyl synthetase (C17:0) (EC 2.3.1.179, 2.3.1.41), encoded by sp_O34340_O34340.

Genes: sp_O07610_O07610, sp_O31826_O31826, sp_P23971_P23971, sp_P94547_P94547, sp_P96575_P96575, sp_P54616_P54616, sp_P94584_P94584, sp_P51831_P51831, sp_O07600_O07600, sp_O34340_O34340, sp_O34746_O34746

Subsystem: gondoate biosynthesis (anaerobic)